One subsystem of ecModel (SysBioChalmers/EnzymeConstrained_humanModels), a genome-scale metabolic model of Homo sapiens: 344 reactions and 79 genes (part 2 of 2).

reaction | equation | compartment | EC | gene rule | PMID
(No1) | 1.4172e-07 prot_Q8WTS1 [extracellular] + pmet_HMR_0591 [cytosol] -> CoA [cytosol] + phosphatidate-LD-PS pool [cytosol] | several | - | ABHD5 | -
(No2) | 1.4172e-07 prot_Q6ZWT7 [extracellular] + pmet_HMR_0591 [cytosol] -> CoA [cytosol] + phosphatidate-LD-PS pool [cytosol] | several | - | MBOAT2 | -
(No3) | 1.4172e-07 prot_Q9NUQ2 [extracellular] + pmet_HMR_0591 [cytosol] -> CoA [cytosol] + phosphatidate-LD-PS pool [cytosol] | several | - | AGPAT5 | -
(No4) | 1.4172e-07 prot_Q9NRZ7 [extracellular] + pmet_HMR_0591 [cytosol] -> CoA [cytosol] + phosphatidate-LD-PS pool [cytosol] | several | - | AGPAT3 | -
(No5) | 1.4172e-07 prot_O15120 [extracellular] + pmet_HMR_0591 [cytosol] -> CoA [cytosol] + phosphatidate-LD-PS pool [cytosol] | several | - | AGPAT2 | -
(No6) | 1.4172e-07 prot_Q6ZNC8 [extracellular] + pmet_HMR_0591 [cytosol] -> CoA [cytosol] + phosphatidate-LD-PS pool [cytosol] | several | - | MBOAT1 | -
(No7) | 1.4172e-07 prot_Q6UWP7 [extracellular] + pmet_HMR_0591 [cytosol] -> CoA [cytosol] + phosphatidate-LD-PS pool [cytosol] | several | - | LCLAT1 | -
(No8) | 1.4172e-07 prot_Q99943 [extracellular] + pmet_HMR_0591 [cytosol] -> CoA [cytosol] + phosphatidate-LD-PS pool [cytosol] | several | - | AGPAT1 | -
(arm) | 1-acylglycerol-3P-LD-PI pool + acyl-CoA-LD-PI pool -> pmet_HMR_0592 | cytosol | - | ABHD5 or MBOAT2 or AGPAT5 or AGPAT3 or AGPAT2 or MBOAT1 or LCLAT1 or AGPAT1 | -
(No1) | 1.4172e-07 prot_Q8WTS1 [extracellular] + pmet_HMR_0592 [cytosol] -> CoA [cytosol] + phosphatidate-LD-PI pool [cytosol] | several | - | ABHD5 | -
(arm) | H2O + phosphatidate-LD-PI pool -> pmet_HMR_0600 | cytosol | - | PLPP1 or LPIN2 or PLPPR2 or LPIN3 or LPIN1 or PLPP2 or PLPP5 or PLPP3 or PLPP4 | -
(No1) | 7.8468e-07 prot_O14494 [extracellular] + pmet_HMR_0600 [cytosol] -> 1,2-diacylglycerol-LD-PI pool [cytosol] + Pi [cytosol] | several | - | PLPP1 | -
(No2) | 7.8468e-07 prot_Q92539 [extracellular] + pmet_HMR_0600 [cytosol] -> 1,2-diacylglycerol-LD-PI pool [cytosol] + Pi [cytosol] | several | - | LPIN2 | -
(No3) | 7.8468e-07 prot_Q96GM1 [extracellular] + pmet_HMR_0600 [cytosol] -> 1,2-diacylglycerol-LD-PI pool [cytosol] + Pi [cytosol] | several | - | PLPPR2 | -
(No4) | 7.8468e-07 prot_Q9BQK8 [extracellular] + pmet_HMR_0600 [cytosol] -> 1,2-diacylglycerol-LD-PI pool [cytosol] + Pi [cytosol] | several | - | LPIN3 | -
(No5) | 7.8468e-07 prot_Q14693 [extracellular] + pmet_HMR_0600 [cytosol] -> 1,2-diacylglycerol-LD-PI pool [cytosol] + Pi [cytosol] | several | - | LPIN1 | -
(No6) | 7.8468e-07 prot_O43688 [extracellular] + pmet_HMR_0600 [cytosol] -> 1,2-diacylglycerol-LD-PI pool [cytosol] + Pi [cytosol] | several | - | PLPP2 | -
(No7) | 7.8468e-07 prot_Q8NEB5 [extracellular] + pmet_HMR_0600 [cytosol] -> 1,2-diacylglycerol-LD-PI pool [cytosol] + Pi [cytosol] | several | - | PLPP5 | -
(No8) | 7.8468e-07 prot_O14495 [extracellular] + pmet_HMR_0600 [cytosol] -> 1,2-diacylglycerol-LD-PI pool [cytosol] + Pi [cytosol] | several | - | PLPP3 | -
(No9) | 7.8468e-07 prot_Q5VZY2 [extracellular] + pmet_HMR_0600 [cytosol] -> 1,2-diacylglycerol-LD-PI pool [cytosol] + Pi [cytosol] | several | - | PLPP4 | -
(reversible) (No1) | CTP [cytosol] + phosphatidate-LD-PI pool [cytosol] + 3.1141e-05 prot_O95674 [extracellular] -> CDP-diacylglycerol-LD-PI pool [cytosol] + PPi [cytosol] | several | - | CDS2 | -
(No1) | CDP-diacylglycerol-LD-PI pool [cytosol] + PPi [cytosol] + 3.4722e-05 prot_O95674 [extracellular] -> CTP [cytosol] + phosphatidate-LD-PI pool [cytosol] | several | - | CDS2 | -
(No1) | CDP-diacylglycerol-LD-PI pool [cytosol] + inositol [cytosol] + 2.0425e-05 prot_O14735 [extracellular] -> CMP [cytosol] + H+ [cytosol] + PI pool [cytosol] | several | - | CDIPT | -
Formation of 1-Palmitoylglycerophosphoinositol by Phospholipase A2 (arm) | H2O + PI pool -> pmet_PAILPALM_HSPLA2 | cytosol | - | PLA2G4A or PLA2G12A or PLA2G6 or PLA2G4B | -
Formation of 1-Palmitoylglycerophosphoinositol by Phospholipase A2 (No1) | 1.3275e-08 prot_P47712 [extracellular] + pmet_PAILPALM_HSPLA2 [cytosol] -> H+ [cytosol] + R Total 2 Position [cytosol] + 1-Palmitoylglycerophosphoinositol [cytosol] | several | - | PLA2G4A | -
Formation of 1-Palmitoylglycerophosphoinositol by Phospholipase A2 (No2) | 1.3275e-08 prot_Q9BZM1 [extracellular] + pmet_PAILPALM_HSPLA2 [cytosol] -> H+ [cytosol] + R Total 2 Position [cytosol] + 1-Palmitoylglycerophosphoinositol [cytosol] | several | - | PLA2G12A | -
Formation of 1-Palmitoylglycerophosphoinositol by Phospholipase A2 (No3) | 1.3275e-08 prot_O60733 [extracellular] + pmet_PAILPALM_HSPLA2 [cytosol] -> H+ [cytosol] + R Total 2 Position [cytosol] + 1-Palmitoylglycerophosphoinositol [cytosol] | several | - | PLA2G6 | -
Formation of 1-Palmitoylglycerophosphoinositol by Phospholipase A2 (No4) | 1.3275e-08 prot_P0C869 [extracellular] + pmet_PAILPALM_HSPLA2 [cytosol] -> H+ [cytosol] + R Total 2 Position [cytosol] + 1-Palmitoylglycerophosphoinositol [cytosol] | several | - | PLA2G4B | -
Formation of 1-Arachidonoylglycerophosphoinositol by Phospholipase A2 (arm) | H2O + PI pool -> pmet_PAILAR_HSPLA2 | cytosol | - | PLA2G4A or PLA2G12A or PLA2G6 or PLA2G4B | -
Formation of 1-Arachidonoylglycerophosphoinositol by Phospholipase A2 (No1) | 1.3275e-08 prot_P47712 [extracellular] + pmet_PAILAR_HSPLA2 [cytosol] -> H+ [cytosol] + R Total 2 Position [cytosol] + 1-Arachidonoylglycerophosphoinositol [cytosol] | several | - | PLA2G4A | -
Formation of 1-Arachidonoylglycerophosphoinositol by Phospholipase A2 (No2) | 1.3275e-08 prot_Q9BZM1 [extracellular] + pmet_PAILAR_HSPLA2 [cytosol] -> H+ [cytosol] + R Total 2 Position [cytosol] + 1-Arachidonoylglycerophosphoinositol [cytosol] | several | - | PLA2G12A | -
Formation of 1-Arachidonoylglycerophosphoinositol by Phospholipase A2 (No3) | 1.3275e-08 prot_O60733 [extracellular] + pmet_PAILAR_HSPLA2 [cytosol] -> H+ [cytosol] + R Total 2 Position [cytosol] + 1-Arachidonoylglycerophosphoinositol [cytosol] | several | - | PLA2G6 | -
Formation of 1-Arachidonoylglycerophosphoinositol by Phospholipase A2 (No4) | 1.3275e-08 prot_P0C869 [extracellular] + pmet_PAILAR_HSPLA2 [cytosol] -> H+ [cytosol] + R Total 2 Position [cytosol] + 1-Arachidonoylglycerophosphoinositol [cytosol] | several | - | PLA2G4B | -
(No2) | 1.4172e-07 prot_Q6ZWT7 [extracellular] + pmet_HMR_0592 [cytosol] -> CoA [cytosol] + phosphatidate-LD-PI pool [cytosol] | several | - | MBOAT2 | -
(No3) | 1.4172e-07 prot_Q9NUQ2 [extracellular] + pmet_HMR_0592 [cytosol] -> CoA [cytosol] + phosphatidate-LD-PI pool [cytosol] | several | - | AGPAT5 | -
(No4) | 1.4172e-07 prot_Q9NRZ7 [extracellular] + pmet_HMR_0592 [cytosol] -> CoA [cytosol] + phosphatidate-LD-PI pool [cytosol] | several | - | AGPAT3 | -
(No5) | 1.4172e-07 prot_O15120 [extracellular] + pmet_HMR_0592 [cytosol] -> CoA [cytosol] + phosphatidate-LD-PI pool [cytosol] | several | - | AGPAT2 | -
(No6) | 1.4172e-07 prot_Q6ZNC8 [extracellular] + pmet_HMR_0592 [cytosol] -> CoA [cytosol] + phosphatidate-LD-PI pool [cytosol] | several | - | MBOAT1 | -
(No7) | 1.4172e-07 prot_Q6UWP7 [extracellular] + pmet_HMR_0592 [cytosol] -> CoA [cytosol] + phosphatidate-LD-PI pool [cytosol] | several | - | LCLAT1 | -
(No8) | 1.4172e-07 prot_Q99943 [extracellular] + pmet_HMR_0592 [cytosol] -> CoA [cytosol] + phosphatidate-LD-PI pool [cytosol] | several | - | AGPAT1 | -
(arm) | 1-acylglycerol-3P-LD-SM pool + acyl-CoA-LD-SM pool -> pmet_HMR_0593 | cytosol | - | ABHD5 or MBOAT2 or AGPAT5 or AGPAT3 or AGPAT2 or MBOAT1 or LCLAT1 or AGPAT1 | -
(No1) | 1.4172e-07 prot_Q8WTS1 [extracellular] + pmet_HMR_0593 [cytosol] -> CoA [cytosol] + phosphatidate-LD-SM pool [cytosol] | several | - | ABHD5 | -
(arm) | H2O + phosphatidate-LD-SM pool -> pmet_HMR_0601 | cytosol | - | PLPP1 or LPIN2 or PLPPR2 or LPIN3 or LPIN1 or PLPP2 or PLPP5 or PLPP3 or PLPP4 | -
(No1) | 7.8468e-07 prot_O14494 [extracellular] + pmet_HMR_0601 [cytosol] -> 1,2-diacylglycerol-LD-SM pool [cytosol] + Pi [cytosol] | several | - | PLPP1 | -
(No2) | 7.8468e-07 prot_Q92539 [extracellular] + pmet_HMR_0601 [cytosol] -> 1,2-diacylglycerol-LD-SM pool [cytosol] + Pi [cytosol] | several | - | LPIN2 | -
(No3) | 7.8468e-07 prot_Q96GM1 [extracellular] + pmet_HMR_0601 [cytosol] -> 1,2-diacylglycerol-LD-SM pool [cytosol] + Pi [cytosol] | several | - | PLPPR2 | -
(No4) | 7.8468e-07 prot_Q9BQK8 [extracellular] + pmet_HMR_0601 [cytosol] -> 1,2-diacylglycerol-LD-SM pool [cytosol] + Pi [cytosol] | several | - | LPIN3 | -
(No5) | 7.8468e-07 prot_Q14693 [extracellular] + pmet_HMR_0601 [cytosol] -> 1,2-diacylglycerol-LD-SM pool [cytosol] + Pi [cytosol] | several | - | LPIN1 | -
(No6) | 7.8468e-07 prot_O43688 [extracellular] + pmet_HMR_0601 [cytosol] -> 1,2-diacylglycerol-LD-SM pool [cytosol] + Pi [cytosol] | several | - | PLPP2 | -
(No7) | 7.8468e-07 prot_Q8NEB5 [extracellular] + pmet_HMR_0601 [cytosol] -> 1,2-diacylglycerol-LD-SM pool [cytosol] + Pi [cytosol] | several | - | PLPP5 | -
(No8) | 7.8468e-07 prot_O14495 [extracellular] + pmet_HMR_0601 [cytosol] -> 1,2-diacylglycerol-LD-SM pool [cytosol] + Pi [cytosol] | several | - | PLPP3 | -
(No9) | 7.8468e-07 prot_Q5VZY2 [extracellular] + pmet_HMR_0601 [cytosol] -> 1,2-diacylglycerol-LD-SM pool [cytosol] + Pi [cytosol] | several | - | PLPP4 | -
(No2) | 1.4172e-07 prot_Q6ZWT7 [extracellular] + pmet_HMR_0593 [cytosol] -> CoA [cytosol] + phosphatidate-LD-SM pool [cytosol] | several | - | MBOAT2 | -
(No3) | 1.4172e-07 prot_Q9NUQ2 [extracellular] + pmet_HMR_0593 [cytosol] -> CoA [cytosol] + phosphatidate-LD-SM pool [cytosol] | several | - | AGPAT5 | -
(No4) | 1.4172e-07 prot_Q9NRZ7 [extracellular] + pmet_HMR_0593 [cytosol] -> CoA [cytosol] + phosphatidate-LD-SM pool [cytosol] | several | - | AGPAT3 | -
(No5) | 1.4172e-07 prot_O15120 [extracellular] + pmet_HMR_0593 [cytosol] -> CoA [cytosol] + phosphatidate-LD-SM pool [cytosol] | several | - | AGPAT2 | -
(No6) | 1.4172e-07 prot_Q6ZNC8 [extracellular] + pmet_HMR_0593 [cytosol] -> CoA [cytosol] + phosphatidate-LD-SM pool [cytosol] | several | - | MBOAT1 | -
(No7) | 1.4172e-07 prot_Q6UWP7 [extracellular] + pmet_HMR_0593 [cytosol] -> CoA [cytosol] + phosphatidate-LD-SM pool [cytosol] | several | - | LCLAT1 | -
(No8) | 1.4172e-07 prot_Q99943 [extracellular] + pmet_HMR_0593 [cytosol] -> CoA [cytosol] + phosphatidate-LD-SM pool [cytosol] | several | - | AGPAT1 | -
(arm) | 1-acylglycerol-3P-bile-PC pool + acyl-CoA-bile-PC pool -> pmet_HMR_0594 | cytosol | - | ABHD5 or MBOAT2 or AGPAT5 or AGPAT3 or AGPAT2 or MBOAT1 or LCLAT1 or AGPAT1 | -
(No1) | 1.4172e-07 prot_Q8WTS1 [extracellular] + pmet_HMR_0594 [cytosol] -> CoA [cytosol] + phosphatidate-bile-PC pool [cytosol] | several | - | ABHD5 | -
(arm) | H2O + phosphatidate-bile-PC pool -> pmet_HMR_0602 | cytosol | - | PLPP1 or LPIN2 or PLPPR2 or LPIN3 or LPIN1 or PLPP2 or PLPP5 or PLPP3 or PLPP4 | -
(No1) | 7.8468e-07 prot_O14494 [extracellular] + pmet_HMR_0602 [cytosol] -> 1,2-diacylglycerol-bile-PC pool [cytosol] + Pi [cytosol] | several | - | PLPP1 | -
(No2) | 7.8468e-07 prot_Q92539 [extracellular] + pmet_HMR_0602 [cytosol] -> 1,2-diacylglycerol-bile-PC pool [cytosol] + Pi [cytosol] | several | - | LPIN2 | -
(No3) | 7.8468e-07 prot_Q96GM1 [extracellular] + pmet_HMR_0602 [cytosol] -> 1,2-diacylglycerol-bile-PC pool [cytosol] + Pi [cytosol] | several | - | PLPPR2 | -
(No4) | 7.8468e-07 prot_Q9BQK8 [extracellular] + pmet_HMR_0602 [cytosol] -> 1,2-diacylglycerol-bile-PC pool [cytosol] + Pi [cytosol] | several | - | LPIN3 | -
(No5) | 7.8468e-07 prot_Q14693 [extracellular] + pmet_HMR_0602 [cytosol] -> 1,2-diacylglycerol-bile-PC pool [cytosol] + Pi [cytosol] | several | - | LPIN1 | -
(No6) | 7.8468e-07 prot_O43688 [extracellular] + pmet_HMR_0602 [cytosol] -> 1,2-diacylglycerol-bile-PC pool [cytosol] + Pi [cytosol] | several | - | PLPP2 | -
(No7) | 7.8468e-07 prot_Q8NEB5 [extracellular] + pmet_HMR_0602 [cytosol] -> 1,2-diacylglycerol-bile-PC pool [cytosol] + Pi [cytosol] | several | - | PLPP5 | -
(No8) | 7.8468e-07 prot_O14495 [extracellular] + pmet_HMR_0602 [cytosol] -> 1,2-diacylglycerol-bile-PC pool [cytosol] + Pi [cytosol] | several | - | PLPP3 | -
(No9) | 7.8468e-07 prot_Q5VZY2 [extracellular] + pmet_HMR_0602 [cytosol] -> 1,2-diacylglycerol-bile-PC pool [cytosol] + Pi [cytosol] | several | - | PLPP4 | -
(No2) | 1.4172e-07 prot_Q6ZWT7 [extracellular] + pmet_HMR_0594 [cytosol] -> CoA [cytosol] + phosphatidate-bile-PC pool [cytosol] | several | - | MBOAT2 | -
(No3) | 1.4172e-07 prot_Q9NUQ2 [extracellular] + pmet_HMR_0594 [cytosol] -> CoA [cytosol] + phosphatidate-bile-PC pool [cytosol] | several | - | AGPAT5 | -
(No4) | 1.4172e-07 prot_Q9NRZ7 [extracellular] + pmet_HMR_0594 [cytosol] -> CoA [cytosol] + phosphatidate-bile-PC pool [cytosol] | several | - | AGPAT3 | -
(No5) | 1.4172e-07 prot_O15120 [extracellular] + pmet_HMR_0594 [cytosol] -> CoA [cytosol] + phosphatidate-bile-PC pool [cytosol] | several | - | AGPAT2 | -
(No6) | 1.4172e-07 prot_Q6ZNC8 [extracellular] + pmet_HMR_0594 [cytosol] -> CoA [cytosol] + phosphatidate-bile-PC pool [cytosol] | several | - | MBOAT1 | -
(No7) | 1.4172e-07 prot_Q6UWP7 [extracellular] + pmet_HMR_0594 [cytosol] -> CoA [cytosol] + phosphatidate-bile-PC pool [cytosol] | several | - | LCLAT1 | -
(No8) | 1.4172e-07 prot_Q99943 [extracellular] + pmet_HMR_0594 [cytosol] -> CoA [cytosol] + phosphatidate-bile-PC pool [cytosol] | several | - | AGPAT1 | -
(No1) | CDP-diacylglycerol-LD-PI pool [endoplasmic reticulum] + inositol [endoplasmic reticulum] + 2.0425e-05 prot_O14735 [extracellular] -> CMP [endoplasmic reticulum] + H+ [endoplasmic reticulum] + PI pool [endoplasmic reticulum] | several | - | CDIPT | -
(No1) | acylglycerone-phosphate [peroxisome] + hexadecanol [peroxisome] + 2.8935e-08 prot_O00116 [extracellular] -> alkyl-glycerone-3-phosphate [peroxisome] + palmitate [peroxisome] | several | - | AGPS | -
(No1) | ATP + glycerone + 6.0518e-05 prot_Q3LXA3 -> ADP + DHAP + H+ | extracellular | - | TKFC | -
(No1) | acetylcholine + H2O + 1.9384e-07 prot_P06276 -> acetate + choline + H+ | extracellular | - | BCHE | -
(arm) | H2O + PC-LD pool -> pmet_HMR_8523 | Golgi apparatus | - | PLD1 or PLD3 or PLD2 | -
(No1) | 0.00029869 prot_Q13393 [extracellular] + pmet_HMR_8523 [Golgi apparatus] -> choline [Golgi apparatus] + phosphatidate-LD-PC pool [Golgi apparatus] | several | - | PLD1 | -
(No2) | 0.00029869 prot_Q8IV08 [extracellular] + pmet_HMR_8523 [Golgi apparatus] -> choline [Golgi apparatus] + phosphatidate-LD-PC pool [Golgi apparatus] | several | - | PLD3 | -
(No3) | 0.00029869 prot_O14939 [extracellular] + pmet_HMR_8523 [Golgi apparatus] -> choline [Golgi apparatus] + phosphatidate-LD-PC pool [Golgi apparatus] | several | - | PLD2 | -
Phosphatidylethanolamine N-Methyltransferase (No1) | PE-LD pool [endoplasmic reticulum] + 3 SAM [endoplasmic reticulum] + 9.7012e-06 prot_Q9UBM1 [extracellular] -> 3 H+ [endoplasmic reticulum] + PC-LD pool [endoplasmic reticulum] + 3 SAH [endoplasmic reticulum] | several | - | PEMT | -
(arm) | H2O + PC-LD pool -> pmet_HMR_8525 | endoplasmic reticulum | - | PLD1 or PLD3 or PLD2 | -
(No1) | 0.00029869 prot_Q13393 [extracellular] + pmet_HMR_8525 [endoplasmic reticulum] -> choline [endoplasmic reticulum] + phosphatidate-LD-PC pool [endoplasmic reticulum] | several | - | PLD1 | -
(No2) | 0.00029869 prot_Q8IV08 [extracellular] + pmet_HMR_8525 [endoplasmic reticulum] -> choline [endoplasmic reticulum] + phosphatidate-LD-PC pool [endoplasmic reticulum] | several | - | PLD3 | -
(No3) | 0.00029869 prot_O14939 [extracellular] + pmet_HMR_8525 [endoplasmic reticulum] -> choline [endoplasmic reticulum] + phosphatidate-LD-PC pool [endoplasmic reticulum] | several | - | PLD2 | -
Phosphatidylserine Decarboxylase (No1) | H+ [mitochondria] + PS-LD pool [mitochondria] + 0.0052083 prot_Q9UG56 [extracellular] -> CO2 [mitochondria] + PE-LD pool [mitochondria] | several | - | PISD | -
Phosphatidylethanolamine N-Methyltransferase (No1) | PE-LD pool [mitochondria] + 3 SAM [mitochondria] + 9.7012e-06 prot_Q9UBM1 [extracellular] -> 3 H+ [mitochondria] + 3 SAH [mitochondria] + PC-LD pool [mitochondria] | several | - | PEMT | -
Choline Phosphatase (No1) | H2O [mitochondria] + PC-LD pool [mitochondria] + 0.00029869 prot_Q13393 [extracellular] -> choline [mitochondria] + H+ [mitochondria] + phosphatidate-LD-TAG pool [mitochondria] | several | - | PLD1 | -
Alcohol Dehydrogenase (NADP+) (No1) | alkyl-glycerone-3-phosphate [cytosol] + H+ [cytosol] + NADPH [cytosol] + 4.2735e-05 prot_P14550 [extracellular] -> NADP+ [cytosol] + 1-Alkyl-Sn-Glycerol 3-Phosphate [cytosol] | several | - | AKR1A1 | -
Formation of O-Arachidonoyl Ethanolamine (arm) | H2O + 1-Arachidonoyl-Sn-Glycero-3-Phosphoethanolamine -> pmet_ARACHETH | extracellular | - | PLD1 or PLD2 | -
Formation of O-Arachidonoyl Ethanolamine (No1) | 0.00029869 prot_Q13393 + pmet_ARACHETH -> H+ + phosphatidate-LD-TAG pool + O-Arachidonoyl Ethanolamine | extracellular | - | PLD1 | -
Formation of O-Arachidonoyl Ethanolamine (No2) | 0.00029869 prot_O14939 + pmet_ARACHETH -> H+ + phosphatidate-LD-TAG pool + O-Arachidonoyl Ethanolamine | extracellular | - | PLD2 | -
Formation of C12:0-Ethanolamide (arm) | H2O + 1-Didecanoylglycerophosphoethanolamine (C12:0 Pe) -> pmet_DIDECAETH | extracellular | - | PLD1 or PLD2 | -
Formation of C12:0-Ethanolamide (No1) | 0.00029869 prot_Q13393 + pmet_DIDECAETH -> phosphatidate-LD-TAG pool + C12:0-Ethanolamide, Didecanoyl Ethanolamide | extracellular | - | PLD1 | -
Formation of C12:0-Ethanolamide (No2) | 0.00029869 prot_O14939 + pmet_DIDECAETH -> phosphatidate-LD-TAG pool + C12:0-Ethanolamide, Didecanoyl Ethanolamide | extracellular | - | PLD2 | -
Formation of Dihomo-Gamma-Linolenoyl Ethanolamide (arm) | H2O + 1-Dihomo-Linolenoylglycerophosphoethanolamine (20:3, Delta 8, 11, 14) -> pmet_DIHOLINETH | extracellular | - | PLD1 or PLD2 | -
Formation of Dihomo-Gamma-Linolenoyl Ethanolamide (No1) | 0.00029869 prot_Q13393 + pmet_DIHOLINETH -> phosphatidate-LD-TAG pool + Dihomo-Gamma-Linolenoyl Ethanolamide | extracellular | - | PLD1 | -
Formation of Dihomo-Gamma-Linolenoyl Ethanolamide (No2) | 0.00029869 prot_O14939 + pmet_DIHOLINETH -> phosphatidate-LD-TAG pool + Dihomo-Gamma-Linolenoyl Ethanolamide | extracellular | - | PLD2 | -
Formation of Docosahexaenoyl Ethanolamide (arm) | H2O + 1-Docosahexenoylglyceroethanolamine (Delta 4, 7, 10, 13, 16, 19), Lpe (22:6) -> pmet_DOCOHEXETHc | extracellular | - | PLD1 or PLD2 | -
Formation of Docosahexaenoyl Ethanolamide (No1) | 0.00029869 prot_Q13393 + pmet_DOCOHEXETHc -> phosphatidate-LD-TAG pool + Docosahexaenoyl Ethanolamide | extracellular | - | PLD1 | -
Formation of Docosahexaenoyl Ethanolamide (No2) | 0.00029869 prot_O14939 + pmet_DOCOHEXETHc -> phosphatidate-LD-TAG pool + Docosahexaenoyl Ethanolamide | extracellular | - | PLD2 | -
Formation of Docosatetraenoyl Ethanolamide (22:4, Delta 7, 10, 13, 16) (arm) | H2O + 1-Docosatetraenoyglycerophosphoethanolamine (22:4, Delta 7, 10, 13, 16) -> pmet_DOCTETETH | extracellular | - | PLD1 or PLD2 | -
Formation of Docosatetraenoyl Ethanolamide (22:4, Delta 7, 10, 13, 16) (No1) | 0.00029869 prot_Q13393 + pmet_DOCTETETH -> phosphatidate-LD-TAG pool + Docosatetraenoyl Ethanolamide (22:4, Delta 7, 10, 13, 16) | extracellular | - | PLD1 | -
Formation of Docosatetraenoyl Ethanolamide (22:4, Delta 7, 10, 13, 16) (No2) | 0.00029869 prot_O14939 + pmet_DOCTETETH -> phosphatidate-LD-TAG pool + Docosatetraenoyl Ethanolamide (22:4, Delta 7, 10, 13, 16) | extracellular | - | PLD2 | -
Formation of Heptadecanoyl Thanolamide (C17:0) (arm) | H2O + 1-Pentadecanoylglycerophosphoethanolamine (C15:0 Pe) -> pmet_HEPDECETH | extracellular | - | PLD1 or PLD2 | -
Formation of Heptadecanoyl Thanolamide (C17:0) (No1) | 0.00029869 prot_Q13393 + pmet_HEPDECETH -> phosphatidate-LD-TAG pool + Heptadecanoyl Thanolamide (C17:0) | extracellular | - | PLD1 | -
Formation of Heptadecanoyl Thanolamide (C17:0) (No2) | 0.00029869 prot_O14939 + pmet_HEPDECETH -> phosphatidate-LD-TAG pool + Heptadecanoyl Thanolamide (C17:0) | extracellular | - | PLD2 | -
Formation of C16:1-Ethanolamide (arm) | H2O + 1-Hexadecenoylglycerophosphoethanolamine (C16:1 Pe, Delta 9) -> pmet_HEXDECEETH | extracellular | - | PLD1 or PLD2 | -
Formation of C16:1-Ethanolamide (No1) | 0.00029869 prot_Q13393 + pmet_HEXDECEETH -> phosphatidate-LD-TAG pool + Hexadecenoyl Ethanolamide, C16:1-Ethanolamide (Delta 9) | extracellular | - | PLD1 | -
Formation of C16:1-Ethanolamide (No2) | 0.00029869 prot_O14939 + pmet_HEXDECEETH -> phosphatidate-LD-TAG pool + Hexadecenoyl Ethanolamide, C16:1-Ethanolamide (Delta 9) | extracellular | - | PLD2 | -
Formation of Oleoyl Ethanolamide (arm) | H2O + 1-Oleoylglycerophosphoethanolamine (Delta 9) -> pmet_OLEETH | extracellular | - | PLD1 or PLD2 | -
Formation of Oleoyl Ethanolamide (No1) | 0.00029869 prot_Q13393 + pmet_OLEETH -> phosphatidate-LD-TAG pool + Oleoyl Ethanolamide | extracellular | - | PLD1 | -
Formation of Oleoyl Ethanolamide (No2) | 0.00029869 prot_O14939 + pmet_OLEETH -> phosphatidate-LD-TAG pool + Oleoyl Ethanolamide | extracellular | - | PLD2 | -
Formation of Linoleoyl Ethanolamide (arm) | H2O + 1-Linoleoylglycerophosphoethanolamine (Delta 9,12) -> pmet_PELINETH | extracellular | - | PLD1 or PLD2 | -
Formation of Linoleoyl Ethanolamide (No1) | 0.00029869 prot_Q13393 + pmet_PELINETH -> phosphatidate-LD-TAG pool + Linoleoyl Ethanolamide | extracellular | - | PLD1 | -
Formation of Linoleoyl Ethanolamide (No2) | 0.00029869 prot_O14939 + pmet_PELINETH -> phosphatidate-LD-TAG pool + Linoleoyl Ethanolamide | extracellular | - | PLD2 | -
Formation of Pentadecanoyl Thanolamide (C15:0) (arm) | H2O + 1-Pentadecanoylglycerophosphoethanolamine (C15:0 Pe) -> pmet_PENDECAETH | extracellular | - | PLD1 or PLD2 | -
Formation of Pentadecanoyl Thanolamide (C15:0) (No1) | 0.00029869 prot_Q13393 + pmet_PENDECAETH -> phosphatidate-LD-TAG pool + Pentadecanoyl Thanolamide (C15:0) | extracellular | - | PLD1 | -
Formation of Pentadecanoyl Thanolamide (C15:0) (No2) | 0.00029869 prot_O14939 + pmet_PENDECAETH -> phosphatidate-LD-TAG pool + Pentadecanoyl Thanolamide (C15:0) | extracellular | - | PLD2 | -
Formation of Palmitoylethanolamide (arm) | H2O + 1-Palmitoylglycerophosphoethanolamine -> pmet_PEPALM | extracellular | - | PLD1 or PLD2 | -
Formation of Palmitoylethanolamide (No1) | 0.00029869 prot_Q13393 + pmet_PEPALM -> phosphatidate-LD-TAG pool + Palmitoylethanolamide | extracellular | - | PLD1 | -
Formation of Palmitoylethanolamide (No2) | 0.00029869 prot_O14939 + pmet_PEPALM -> phosphatidate-LD-TAG pool + Palmitoylethanolamide | extracellular | - | PLD2 | -
Formation of Stearoyl Ethanolamide (arm) | H2O + 1-Stearoylglycerophosphoethanolamine -> pmet_STEETH | extracellular | - | PLD1 or PLD2 | -
Formation of Stearoyl Ethanolamide (No1) | 0.00029869 prot_Q13393 + pmet_STEETH -> phosphatidate-LD-TAG pool + Stearoyl Ethanolamide | extracellular | - | PLD1 | -
Formation of Stearoyl Ethanolamide (No2) | 0.00029869 prot_O14939 + pmet_STEETH -> phosphatidate-LD-TAG pool + Stearoyl Ethanolamide | extracellular | - | PLD2 | -
Formation of C14:0-Ethanolamide (arm) | H2O + 1-Didecanoylglycerophosphoethanolamine (C12:0 Pe) -> pmet_TETDECAETH | extracellular | - | PLD1 or PLD2 | -
Formation of C14:0-Ethanolamide (No1) | 0.00029869 prot_Q13393 + pmet_TETDECAETH -> phosphatidate-LD-TAG pool + C14:0-Ethanolamide, Tetradecanoyl Ethanolamide | extracellular | - | PLD1 | -
Formation of C14:0-Ethanolamide (No2) | 0.00029869 prot_O14939 + pmet_TETDECAETH -> phosphatidate-LD-TAG pool + C14:0-Ethanolamide, Tetradecanoyl Ethanolamide | extracellular | - | PLD2 | -
Formation of C13:0-Ethanolamide (arm) | H2O + 1-Tridecanoylglycerophosphoethanolamine (C13:0 Pe) -> pmet_TRIDECETH | extracellular | - | PLD1 or PLD2 | -
Formation of C13:0-Ethanolamide (No1) | 0.00029869 prot_Q13393 + pmet_TRIDECETH -> phosphatidate-LD-TAG pool + Tridecanoyl Thanolamide (C13:0) | extracellular | - | PLD1 | -
Formation of C13:0-Ethanolamide (No2) | 0.00029869 prot_O14939 + pmet_TRIDECETH -> phosphatidate-LD-TAG pool + Tridecanoyl Thanolamide (C13:0) | extracellular | - | PLD2 | -
(No1) | 1-acylglycerol-3P-LD-TG1 pool [cytosol] + NADP+ [cytosol] + 2.0839e-07 prot_P14550 [extracellular] -> acylglycerone-phosphate [cytosol] + H+ [cytosol] + NADPH [cytosol] | several | - | AKR1A1 | -
(reversible) (No1) | acylglycerone-phosphate [cytosol] + H+ [cytosol] + NADPH [cytosol] + 4.2735e-05 prot_P14550 [extracellular] -> 1-acylglycerol-3P-LD-TG1 pool [cytosol] + NADP+ [cytosol] | several | - | AKR1A1 | -
(arm) | 2-acetyl-1-alkyl-sn-glycero-3-phosphocholine + H2O -> pmet_HMR_7611 | cytosol | - | PAFAH1B1 or PAFAH1B3 or PAFAH2 or PAFAH1B2 | -
(No1) | pmet_HMR_7611 [cytosol] + 7.5075e-06 prot_P43034 [extracellular] -> 1-organyl-2-lyso-sn-glycero-3-phosphocholine [cytosol] + acetate [cytosol] + H+ [cytosol] | several | - | PAFAH1B1 | -
(arm) | 1-organyl-2-lyso-sn-glycero-3-phosphocholine + acetyl-CoA -> pmet_HMR_7613 | cytosol | - | LPCAT2 or LPCAT1 | -
(No1) | 0.00038389 prot_Q7L5N7 [extracellular] + pmet_HMR_7613 [cytosol] -> 2-acetyl-1-alkyl-sn-glycero-3-phosphocholine [cytosol] + CoA [cytosol] | several | - | LPCAT2 | -
(arm) | 2-acetyl-1-alkyl-sn-glycero-3-phosphocholine + H2O -> pmet_HMR_8518 | cytosol | - | PAFAH1B1 or PAFAH1B3 or PAFAH2 or PAFAH1B2 | -
(No1) | 7.5075e-06 prot_P43034 [extracellular] + pmet_HMR_8518 [cytosol] -> 1-alkyl-2-lysoglycerol-3-phosphocholine [cytosol] + acetate [cytosol] + H+ [cytosol] | several | - | PAFAH1B1 | -
(arm) | 1-alkyl-2-lysoglycerol-3-phosphocholine + acetyl-CoA -> pmet_HMR_8521 | cytosol | - | LPCAT2 or LPCAT1 or LPCAT4 | -
(No1) | 0.00038389 prot_Q7L5N7 [extracellular] + pmet_HMR_8521 [cytosol] -> 2-acetyl-1-alkyl-sn-glycero-3-phosphocholine [cytosol] + CoA [cytosol] | several | - | LPCAT2 | -
(No2) | 0.00038389 prot_Q8NF37 [extracellular] + pmet_HMR_8521 [cytosol] -> 2-acetyl-1-alkyl-sn-glycero-3-phosphocholine [cytosol] + CoA [cytosol] | several | - | LPCAT1 | -
(No3) | 0.00038389 prot_Q643R3 [extracellular] + pmet_HMR_8521 [cytosol] -> 2-acetyl-1-alkyl-sn-glycero-3-phosphocholine [cytosol] + CoA [cytosol] | several | - | LPCAT4 | -
(No2) | 7.5075e-06 prot_Q15102 [extracellular] + pmet_HMR_8518 [cytosol] -> 1-alkyl-2-lysoglycerol-3-phosphocholine [cytosol] + acetate [cytosol] + H+ [cytosol] | several | - | PAFAH1B3 | -
(No3) | 7.5075e-06 prot_Q99487 [extracellular] + pmet_HMR_8518 [cytosol] -> 1-alkyl-2-lysoglycerol-3-phosphocholine [cytosol] + acetate [cytosol] + H+ [cytosol] | several | - | PAFAH2 | -
(No4) | 7.5075e-06 prot_P68402 [extracellular] + pmet_HMR_8518 [cytosol] -> 1-alkyl-2-lysoglycerol-3-phosphocholine [cytosol] + acetate [cytosol] + H+ [cytosol] | several | - | PAFAH1B2 | -
(No2) | 0.00038389 prot_Q8NF37 [extracellular] + pmet_HMR_7613 [cytosol] -> 2-acetyl-1-alkyl-sn-glycero-3-phosphocholine [cytosol] + CoA [cytosol] | several | - | LPCAT1 | -
(No2) | pmet_HMR_7611 [cytosol] + 7.5075e-06 prot_Q15102 [extracellular] -> 1-organyl-2-lyso-sn-glycero-3-phosphocholine [cytosol] + acetate [cytosol] + H+ [cytosol] | several | - | PAFAH1B3 | -
(No3) | pmet_HMR_7611 [cytosol] + 7.5075e-06 prot_Q99487 [extracellular] -> 1-organyl-2-lyso-sn-glycero-3-phosphocholine [cytosol] + acetate [cytosol] + H+ [cytosol] | several | - | PAFAH2 | -
(No4) | pmet_HMR_7611 [cytosol] + 7.5075e-06 prot_P68402 [extracellular] -> 1-organyl-2-lyso-sn-glycero-3-phosphocholine [cytosol] + acetate [cytosol] + H+ [cytosol] | several | - | PAFAH1B2 | -
Diacylglycerol Phosphate Kinase (Homo Sapiens) (arm) | 1,2-diacylglycerol-LD-TAG pool + ATP -> pmet_DAGKn | nucleus | - | DGKZ or DGKI | -
Diacylglycerol Phosphate Kinase (Homo Sapiens) (No1) | 1.2077e-05 prot_Q13574 [extracellular] + pmet_DAGKn [nucleus] -> ADP [nucleus] + H+ [nucleus] + phosphatidate-LD-TAG pool [nucleus] | several | - | DGKZ | -
Diacylglycerol Phosphate Kinase (Homo Sapiens) (reversible) (arm) | ADP + H+ + phosphatidate-LD-TAG pool -> pmet_DAGKn_hs_REV | nucleus | - | DGKZ or DGKI | -
Diacylglycerol Phosphate Kinase (Homo Sapiens) (reversible) (No1) | 1.2077e-05 prot_Q13574 [extracellular] + pmet_DAGKn_hs_REV [nucleus] -> 1,2-diacylglycerol-LD-TAG pool [nucleus] + ATP [nucleus] | several | - | DGKZ | -
Diacylglycerol Phosphate Kinase (Homo Sapiens) (reversible) (No2) | 1.2077e-05 prot_O75912 [extracellular] + pmet_DAGKn_hs_REV [nucleus] -> 1,2-diacylglycerol-LD-TAG pool [nucleus] + ATP [nucleus] | several | - | DGKI | -
Diacylglycerol Phosphate Kinase (Homo Sapiens) (No2) | 1.2077e-05 prot_O75912 [extracellular] + pmet_DAGKn [nucleus] -> ADP [nucleus] + H+ [nucleus] + phosphatidate-LD-TAG pool [nucleus] | several | - | DGKI | -

Subsystem: Glycerophospholipid metabolism